Pathway: Biosynthesis of nucleotide sugars - Nonlabens tegetincola
KEGG pathway nsd01250
Organism: Nonlabens tegetincola (Prokaryotes > Bacteria > Bacteroidota > Nonlabens)
The steps and any description are KEGG's general ones. This genome's genes are matched to them by orthology.
Only part of this genome's gene assignments is listed here.
Class: Pathway map

dTDP-L-Rha biosynthesis, Glc-1P => dTDP-L-Rha (module M00793, complete in this genome):
1) D-Glucose 1-phosphate => dTDP-glucose. dTTP + D-Glucose 1-phosphate <=> Diphosphate + dTDP-glucose (R02328, EC 2.7.7.24). Catalysed by glucose-1-phosphate thymidylyltransferase: BST91_03930, BST91_10770.
2) dTDP-glucose => dTDP-4-oxo-6-deoxy-D-glucose. dTDP-glucose <=> dTDP-4-oxo-6-deoxy-D-glucose + H2O (R06513, EC 4.2.1.46). Catalysed by dTDP-glucose 4,6-dehydratase: BST91_03925, BST91_11940.
3) dTDP-4-oxo-6-deoxy-D-glucose <=> dTDP-4-dehydro-beta-L-rhamnose (R06514, EC 5.1.3.13). Catalysed by dTDP-4-dehydrorhamnose 3,5-epimerase: BST91_11120.
4) dTDP-4-dehydro-beta-L-rhamnose => dTDP-L-rhamnose. dTDP-L-rhamnose + NADP+ <=> dTDP-4-dehydro-beta-L-rhamnose + NADPH + H+ (R02777, EC 1.1.1.133). Catalysed by dTDP-4-dehydrorhamnose reductase: BST91_11125.

UDP-ManNAcA biosynthesis, UDP-GlcNAc => UDP-ManNAcA (module M01014, complete in this genome):
1) UDP-N-acetyl-alpha-D-glucosamine <=> UDP-N-acetyl-D-mannosamine (R00420, EC 5.1.3.14). Catalysed by UDP-N-acetylglucosamine 2-epimerase (non-hydrolysing): BST91_03945.
2) UDP-N-acetyl-D-mannosamine => UDP-N-acetyl-D-mannosaminouronate. UDP-N-acetyl-D-mannosamine + 2 NAD+ + H2O <=> UDP-N-acetyl-D-mannosaminouronate + 2 NADH + 2 H+ (R03317, EC 1.1.1.336). Catalysed by UDP-N-acetyl-D-mannosaminuronic acid dehydrogenase: BST91_03950.

GDP-Man biosynthesis, Fru-6P => GDP-Man (module M01000, complete in this genome):
1) D-Fructose 6-phosphate <=> D-Mannose 6-phosphate. Reaction R00772.
2) D-Mannose 6-phosphate <=> D-Mannose 1-phosphate (R01818, EC 5.4.2.8). Catalysed by phosphomannomutase: BST91_04505.
3) D-Mannose 1-phosphate => GDP-mannose. GTP + D-Mannose 1-phosphate <=> Diphosphate + GDP-mannose (R00885, EC 2.7.7.13). Catalysed by mannose-1-phosphate guanylyltransferase: BST91_06895.

Further reactions:
* UDP-N-acetyl-3-(1-carboxyvinyl)-D-glucosamine => UDP-N-acetylmuramate. UDP-N-acetylmuramate + NAD+ <=> UDP-N-acetyl-3-(1-carboxyvinyl)-D-glucosamine + NADH + H+ (R03191, EC 1.3.1.98). Catalysed by UDP-N-acetylmuramate dehydrogenase: BST91_01610.
* UDP-N-acetyl-3-(1-carboxyvinyl)-D-glucosamine => UDP-N-acetylmuramate. UDP-N-acetylmuramate + NADP+ <=> UDP-N-acetyl-3-(1-carboxyvinyl)-D-glucosamine + NADPH + H+ (R03192, EC 1.3.1.98). Catalysed by UDP-N-acetylmuramate dehydrogenase: BST91_01610.
* D-Arabinose 5-phosphate => 3-Deoxy-D-manno-octulosonate 8-phosphate. 3-Deoxy-D-manno-octulosonate 8-phosphate + Orthophosphate <=> Phosphoenolpyruvate + D-Arabinose 5-phosphate + H2O (R03254, EC 2.5.1.55). Catalysed by 2-dehydro-3-deoxyphosphooctonate aldolase (KDO 8-P synthase): BST91_06815.
* alpha-D-Glucose 6-phosphate => D-Glucose 1-phosphate. D-Glucose 1-phosphate <=> alpha-D-Glucose 6-phosphate (R00959, EC 5.4.2.2). Catalysed by phosphoglucomutase: BST91_02965.
* alpha-D-Glucose 6-phosphate <=> D-Fructose 6-phosphate (R13199, EC 5.3.1.9). Catalysed by glucose-6-phosphate isomerase: BST91_12835.
* D-Fructose => D-Fructose 6-phosphate. ATP + D-Fructose <=> ADP + D-Fructose 6-phosphate (R00760, EC 2.7.1.4). Catalysed by fructokinase: BST91_09975.

Modules complete in this genome:
* CMP-KDO biosynthesis, ribulose-5P => CMP-KDO (M00063)
* dTDP-L-Rha biosynthesis, Glc-1P => dTDP-L-Rha (M00793)
* UDP-ManNAcA biosynthesis, UDP-GlcNAc => UDP-ManNAcA (M01014)
* GDP-Man biosynthesis, Fru-6P => GDP-Man (M01000)
